Streptomycin biosynthesis in Borrelia burgdorferi (strain ZS7)
Subsystem of Path2Models BMID000000141598, a genome-scale metabolic model of Borrelia burgdorferi (strain ZS7). It holds 1 reaction and 1 gene.
The model assigns no subsystems; reactions are grouped by the KEGG pathway of their KEGG reaction, so a group may be only a fragment of its pathway. Arrows are two-way because the pipeline did not curate directions.

reaction | equation | compartment | EC | gene rule | PMID
1D-myo-Inositol 3-phosphate phosphohydrolase | H2O + 1D-myo-inositol 3-phosphate(2-) <-> myo-inositol + phosphate | intracellular | 3.1.3.25 | BbuZS7_0532 | -